Cardiolipin Biosynthesis CL(15:0/a-15:0/a-17:0/20:0) (SMP0222475)

Organism: Homo sapiens
Category: Metabolite Pathway / Metabolic

Summary:
Cardiolipin (CL) is an important component of the inner mitochondrial membrane where it constitutes about 20% of the total lipid composition. It is essential for the optimal function of numerous enzymes that are involved in mitochondrial energy metabolism (Wikipedia). Cardiolipin biosynthesis occurs mainly in the mitochondria, but there also exists an alternative synthesis route for CDP-diacylglycerol that takes place in the endoplasmic reticulum. This second route may supplement this pathway. All membrane-localized enzymes are coloured dark green in the image. First, dihydroxyacetone phosphate (or glycerone phosphate) from glycolysis is used by the cytosolic enzyme glycerol-3-phosphate dehydrogenase [NAD(+)] to synthesize sn-glycerol 3-phosphate. Second, the mitochondrial outer membrane enzyme glycerol-3-phosphate acyltransferase esterifies an acyl-group to the sn-1 position of sn-glycerol 3-phosphate to form 1-acyl-sn-glycerol 3-phosphate (lysophosphatidic acid or LPA). Third, the enzyme 1-acyl-sn-glycerol-3-phosphate acyltransferase converts LPA into phosphatidic acid (PA or 1,2-diacyl-sn-glycerol 3-phosphate) by esterifying an acyl-group to the sn-2 position of the glycerol backbone. PA is then transferred to the inner mitochondrial membrane to continue cardiolipin synthesis. Fourth, magnesium-dependent phosphatidate cytidylyltransferase catalyzes the conversion of PA into CDP-diacylglycerol. Fifth, CDP-diacylglycerol--glycerol-3-phosphate 3-phosphatidyltransferase synthesizes phosphatidylglycerophosphate (PGP). Sixth, phosphatidylglycerophosphatase and protein-tyrosine phosphatase dephosphorylates PGP to form phosphatidylglycerol (PG). Last, cardiolipin synthase catalyzes the synthesis of cardiolipin by transferring a phosphatidyl group from a second CDP-diacylglycerol to PG. It requires a divalent metal cation cofactor.

Reactions among these elements:
1. Dihydroxyacetone phosphate + NADH => Glycerol 3-phosphate + NAD; catalysed by Glycerol-3-phosphate dehydrogenase [NAD(+)], cytoplasmic (GPD1)
2. CDP-DG(15:0/15:0) + Glycerol 3-phosphate => PGP(15:0/15:0) + Cytidine monophosphate; catalysed by CDP-diacylglycerol--glycerol-3-phosphate 3-phosphatidyltransferase, mitochondrial

Proteins:
Glycerol-3-phosphate dehydrogenase [NAD(+)], cytoplasmic (GPD1, P21695); 1-Acyl-sn-glycerol-3-phosphate acyltransferase epsilon (AGPAT5, Q9NUQ2); Phosphatidate cytidylyltransferase 2 (CDS2, O95674); CDP-diacylglycerol--glycerol-3-phosphate 3-phosphatidyltransferase, mitochondrial (PGS1, Q32NB8); Phosphatidylglycerophosphatase and protein-tyrosine phosphatase 1 (PTPMT1, Q8WUK0); Cardiolipin synthase (CRLS1, Q9UJA2); Glycerol-3-phosphate acyltransferase

Genes in the diagram:
GPAM

Metabolites:
CDP-DG(15:0/15:0); Coenzyme A; Cytidine monophosphate; Cytidine triphosphate; Dihydroxyacetone phosphate; Glycerol 3-phosphate; Hydrogen Ion; LysoPA(15:0/0:0); NAD; NADH; Oleoyl-CoA; PA(15:0/15:0); PG(16:0/16:0); PGP(15:0/15:0); Phosphate; Pyrophosphate; Tetradecanoyl-CoA ; Water

References:
PMID 16678169, PMID 21173190, PMID 22409430, PMID 16460752, PMID 24549054, PMID 7772607, PMID 14702039, PMID 17974005